Transport, Outer Membrane Porin in Escherichia coli (genome 562.55296) (part 1 of 2)
Subsystem of BiGGr 562_55296, a genome-scale metabolic model of Escherichia coli (genome 562.55296). It holds 268 reactions and 9 genes.
The model file names no subsystems; reactions are grouped by the subsystem or pathway that their identifiers have in BiGG, VMH, KEGG or MetaCyc, so a group may be only a fragment of its pathway.

1. meso-2,6-Diaminoheptanedioate transport via diffusion (extracellular to periplasm) (26DAHtex)
   meso-2,6-diaminopimelic acid dizwitterion [extracellular space] <-> meso-2,6-diaminopimelic acid dizwitterion [periplasm]
   Genes: HPMMEPBK_03980 or HPMMEPBK_00036 or HPMMEPBK_00444 or HPMMEPBK_01333

2. 3-hydroxycinnamic acid transport via diffusion (extracellular to periplasm) (HCINNMtex)
   trans-3-coumarate [extracellular space] <-> trans-3-coumarate [periplasm]
   Genes: HPMMEPBK_03980 or HPMMEPBK_00036 or HPMMEPBK_00444 or HPMMEPBK_01333

3. 3-(3-hydroxyphenyl)propionate transport via diffusion (extracellular to periplasm) (HPPPNtex)
   3-(3-hydroxyphenyl)propanoate [extracellular space] <-> 3-(3-hydroxyphenyl)propanoate [periplasm]
   Genes: HPMMEPBK_00036 or HPMMEPBK_00444 or HPMMEPBK_01333 or HPMMEPBK_03980

4. Acetate transport via diffusion (extracellular to periplasm) (ACtex)
   acetate [extracellular space] <-> acetate [periplasm]
   Genes: HPMMEPBK_03980 or HPMMEPBK_00036 or HPMMEPBK_00444 or HPMMEPBK_01333

5. acetaldehyde transport via diffusion (extracellular to periplasm) (ACALDtex)
   acetaldehyde [extracellular space] <-> acetaldehyde [periplasm]
   Genes: HPMMEPBK_03980 or HPMMEPBK_00036 or HPMMEPBK_00444 or HPMMEPBK_01333

6. N-acetyl-D-mannosamine transport via diffusion (extracellular to periplasm) (ACMANAtex)
   N-acetyl-D-mannosamine [extracellular space] <-> N-acetyl-D-mannosamine [periplasm]
   Genes: HPMMEPBK_01333 or HPMMEPBK_03980 or HPMMEPBK_00036 or HPMMEPBK_00444

7. L-glutamate transport via diffusion (extracellular to periplasm) (GLUtex)
   L-glutamate(1-) [extracellular space] <-> L-glutamate(1-) [periplasm]
   Genes: HPMMEPBK_03980 or HPMMEPBK_00036 or HPMMEPBK_00444 or HPMMEPBK_01333

8. Glycine transport via diffusion (extracellular to periplasm) (GLYtex)
   glycine [extracellular space] <-> glycine [periplasm]
   Genes: HPMMEPBK_03980 or HPMMEPBK_00036 or HPMMEPBK_00444 or HPMMEPBK_01333

9. Glyceraldehyde transport via diffusion (extracellular to periplasm) (GLYALDtex)
   D-glyceraldehyde [extracellular space] <-> D-glyceraldehyde [periplasm]
   Genes: HPMMEPBK_03980 or HPMMEPBK_00036 or HPMMEPBK_00444 or HPMMEPBK_01333

10. Glycine betaine transport via diffusion (extracellular to periplasm) (GLYBtex)
   glycine betaine [extracellular space] <-> glycine betaine [periplasm]
   Genes: HPMMEPBK_03980 or HPMMEPBK_00036 or HPMMEPBK_00444 or HPMMEPBK_01333

11. glycerol transport via diffusion (extracellular to periplasm) (GLYCtex)
   glycerol [extracellular space] <-> glycerol [periplasm]
   Genes: HPMMEPBK_03980 or HPMMEPBK_00036 or HPMMEPBK_00444 or HPMMEPBK_01333

12. Glycerol-3-phosphate transport via diffusion (extracellular to periplasm) (GLYC3Ptex)
   sn-glycerol 3-phosphate(2-) [extracellular space] <-> sn-glycerol 3-phosphate(2-) [periplasm]
   Genes: HPMMEPBK_03980 or HPMMEPBK_00036 or HPMMEPBK_00444 or HPMMEPBK_01333

13. glycolate transport via diffusion (extracellular to periplasm) (GLYCLTtex)
   glycolate [extracellular space] <-> glycolate [periplasm]
   Genes: HPMMEPBK_03980 or HPMMEPBK_00036 or HPMMEPBK_00444 or HPMMEPBK_01333

14. GTP transport via diffusion (extracellular to periplasm) (GTPtex)
   GTP(4-) [extracellular space] <-> GTP(4-) [periplasm]
   Genes: HPMMEPBK_00444 or HPMMEPBK_01333 or HPMMEPBK_03980 or HPMMEPBK_00036

15. proton transport via diffusion (extracellular to periplasm) (Htex)
   hydron [extracellular space] <-> hydron [periplasm]
   Genes: HPMMEPBK_03980 or HPMMEPBK_00036 or HPMMEPBK_00444 or HPMMEPBK_01333

16. hydrogen transport via diffusion (extracellular to periplasm) (H2tex)
   dihydrogen [extracellular space] <-> dihydrogen [periplasm]
   Genes: HPMMEPBK_03980 or HPMMEPBK_00036 or HPMMEPBK_00444 or HPMMEPBK_01333

17. H2O transport via diffusion (extracellular to periplasm) (H2Otex)
   H2O [extracellular space] <-> H2O [periplasm]
   Genes: HPMMEPBK_03172 or HPMMEPBK_00406 or HPMMEPBK_00065 or HPMMEPBK_01333 or HPMMEPBK_03980 or HPMMEPBK_00444 or HPMMEPBK_00036

18. 1,5-Diaminopentane transport via diffusion (extracellular to periplasm) (DAPtex)
   cadaverine(2+) [extracellular space] <-> cadaverine(2+) [periplasm]
   Genes: HPMMEPBK_03980 or HPMMEPBK_00036 or HPMMEPBK_00444 or HPMMEPBK_01333

19. (S)-Propane-1,2-diol transport via diffusion (extracellular to periplasm) (12PPDStex)
   (S)-propane-1,2-diol [extracellular space] <-> (S)-propane-1,2-diol [periplasm]
   Genes: HPMMEPBK_03980 or HPMMEPBK_00036 or HPMMEPBK_00444 or HPMMEPBK_01333

20. 2-dehydro-3-deoxy-D-gluconate transport via diffusion (extracellular to periplasm) (DDGLCNtex)
   2-dehydro-3-deoxy-D-gluconate [extracellular space] <-> 2-dehydro-3-deoxy-D-gluconate [periplasm]
   Genes: HPMMEPBK_03980 or HPMMEPBK_00036 or HPMMEPBK_00444 or HPMMEPBK_01333

21. D-galacturonate transport via diffusion (extracellular to periplasm) (GALURtex)
   aldehydo-D-galacturonate [extracellular space] <-> aldehydo-D-galacturonate [periplasm]
   Genes: HPMMEPBK_03980 or HPMMEPBK_00036 or HPMMEPBK_00444 or HPMMEPBK_01333

22. D-galactose transport via diffusion (extracellular to periplasm) (GALtex)
   alpha-D-galactose [extracellular space] <-> alpha-D-galactose [periplasm]
   Genes: HPMMEPBK_03980 or HPMMEPBK_00036 or HPMMEPBK_00444 or HPMMEPBK_01333

23. D-galactarte transport via diffusion (extracellular to periplasm) (GALCTtex)
   galactarate(2-) [extracellular space] <-> galactarate(2-) [periplasm]
   Genes: HPMMEPBK_03980 or HPMMEPBK_00036 or HPMMEPBK_00444 or HPMMEPBK_01333

24. D-galactonate transport via diffusion (extracellular to periplasm) (GALCTNtex)
   D-galactonate [extracellular space] <-> D-galactonate [periplasm]
   Genes: HPMMEPBK_03980 or HPMMEPBK_00036 or HPMMEPBK_00444 or HPMMEPBK_01333

25. Galactitol transport via diffusion (extracellular to periplasm) (GALTtex)
   galactitol [extracellular space] <-> galactitol [periplasm]
   Genes: HPMMEPBK_03980 or HPMMEPBK_00036 or HPMMEPBK_00444 or HPMMEPBK_01333

26. D-glucosamine transport via diffusion (extracellular to periplasm) (GAMtex)
   2-ammonio-2-deoxy-D-glucopyranose [extracellular space] <-> 2-ammonio-2-deoxy-D-glucopyranose [periplasm]
   Genes: HPMMEPBK_03980 or HPMMEPBK_00036 or HPMMEPBK_00444 or HPMMEPBK_01333

27. gamma-butyrobetaine transport via diffusion (extracellular to periplasm) (GBBTNtex)
   4-(trimethylammonio)butanoate [extracellular space] <-> 4-(trimethylammonio)butanoate [periplasm]
   Genes: HPMMEPBK_03980 or HPMMEPBK_00036 or HPMMEPBK_00444 or HPMMEPBK_01333

28. Indole transport via diffusion (extracellular to periplasm) (INDOLEtex)
   3H-indole [extracellular space] <-> 3H-indole [periplasm]
   Genes: HPMMEPBK_03980 or HPMMEPBK_00036 or HPMMEPBK_00444 or HPMMEPBK_01333

29. L-lactate transport via diffusion (extracellular to periplasm) (L_LACtex)
   (S)-lactate [extracellular space] <-> (S)-lactate [periplasm]
   Genes: HPMMEPBK_00036 or HPMMEPBK_00444 or HPMMEPBK_01333 or HPMMEPBK_03980

30. L-histidine transport via diffusion (extracellular to periplasm) (HIStex)
   L-histidine zwitterion [extracellular space] <-> L-histidine zwitterion [periplasm]
   Genes: HPMMEPBK_03980 or HPMMEPBK_00036 or HPMMEPBK_00444 or HPMMEPBK_01333

31. Hexanoate transport via diffusion (extracellular to periplasm) (HXAtex)
   hexanoate [extracellular space] <-> hexanoate [periplasm]
   Genes: HPMMEPBK_03980 or HPMMEPBK_00036 or HPMMEPBK_00444 or HPMMEPBK_01333

32. Hypoxanthine transport via diffusion (extracellular to periplasm) (HYXNtex)
   hypoxanthine [extracellular space] <-> hypoxanthine [periplasm]
   Genes: HPMMEPBK_01333 or HPMMEPBK_03980 or HPMMEPBK_00036 or HPMMEPBK_00444

33. L-idonate transport via diffusion (extracellular to periplasm) (IDONtex)
   L-idonate [extracellular space] <-> L-idonate [periplasm]
   Genes: HPMMEPBK_03980 or HPMMEPBK_00036 or HPMMEPBK_00444 or HPMMEPBK_01333

34. L-isoleucine transport via diffusion (extracellular to periplasm) (ILEtex)
   L-isoleucine zwitterion [extracellular space] <-> L-isoleucine zwitterion [periplasm]
   Genes: HPMMEPBK_03980 or HPMMEPBK_00036 or HPMMEPBK_00444 or HPMMEPBK_01333

35. inositol transport via diffusion (extracellular to periplasm) (INSTtex)
   myo-inositol [extracellular space] <-> myo-inositol [periplasm]
   Genes: HPMMEPBK_03980 or HPMMEPBK_00036 or HPMMEPBK_00444 or HPMMEPBK_01333

36. potassium transport via diffusion (extracellular to periplasm) (Ktex)
   potassium(1+) [extracellular space] <-> potassium(1+) [periplasm]
   Genes: HPMMEPBK_03980 or HPMMEPBK_00036 or HPMMEPBK_00444 or HPMMEPBK_01333

37. D-glucarate transport via diffusion (extracellular to periplasm) (GLCRtex)
   D-glucarate(2-) [extracellular space] <-> D-glucarate(2-) [periplasm]
   Genes: HPMMEPBK_03980 or HPMMEPBK_00036 or HPMMEPBK_00444 or HPMMEPBK_01333

38. D-gluconate transport via diffusion (extracellular to periplasm) (GLCNtex)
   D-gluconate [extracellular space] <-> D-gluconate [periplasm]
   Genes: HPMMEPBK_03980 or HPMMEPBK_00036 or HPMMEPBK_00444 or HPMMEPBK_01333

39. D-glucuronat transport via diffusion (extracellular to periplasm) (GLCURtex)
   D-glucopyranuronate [extracellular space] <-> D-glucopyranuronate [periplasm]
   Genes: HPMMEPBK_03980 or HPMMEPBK_00036 or HPMMEPBK_00444 or HPMMEPBK_01333

40. L-glutamine transport via diffusion (extracellular to periplasm) (GLNtex)
   L-glutamine [extracellular space] <-> L-glutamine [periplasm]
   Genes: HPMMEPBK_00036 or HPMMEPBK_00444 or HPMMEPBK_01333 or HPMMEPBK_03980

41. oxygen transport via diffusion (extracellular to periplasm) (O2tex)
   dioxygen [extracellular space] <-> dioxygen [periplasm]
   Genes: HPMMEPBK_03980 or HPMMEPBK_00036 or HPMMEPBK_00444 or HPMMEPBK_01333

42. Octanoate transport via diffusion (extracellular to periplasm) (OCTAtex)
   octanoate [extracellular space] <-> octanoate [periplasm]
   Genes: HPMMEPBK_03980 or HPMMEPBK_00036 or HPMMEPBK_00444 or HPMMEPBK_01333

43. D-lactate transport via diffusion (extracellular to periplasm) (D_LACtex)
   (R)-lactate [extracellular space] <-> (R)-lactate [periplasm]
   Genes: HPMMEPBK_03980 or HPMMEPBK_00036 or HPMMEPBK_00444 or HPMMEPBK_01333

44. ornithine transport via diffusion (extracellular to periplasm) (ORNtex)
   L-ornithinium(1+) [extracellular space] <-> L-ornithinium(1+) [periplasm]
   Genes: HPMMEPBK_03980 or HPMMEPBK_00036 or HPMMEPBK_00444 or HPMMEPBK_01333

45. fructoselysine transporter via diffusion (extracellular) (FRULYStex)
   fructosyllysine(1+) [extracellular space] <-> fructosyllysine(1+) [periplasm]
   Genes: HPMMEPBK_03980 or HPMMEPBK_00036 or HPMMEPBK_00444 or HPMMEPBK_01333

46. glucose transport via diffusion (extracellular to periplasm) (GLCtex)
   D-glucopyranose [extracellular space] -> D-glucopyranose [periplasm]
   Genes: HPMMEPBK_03337

47. L-aspartate transport via diffusion (extracellular to periplasm) (ASPtex)
   L-aspartate(1-) [extracellular space] <-> L-aspartate(1-) [periplasm]
   Genes: HPMMEPBK_03980 or HPMMEPBK_00036 or HPMMEPBK_00444 or HPMMEPBK_01333

48. L-phenylalanine transport via diffusion (extracellular to periplasm) (PHEtex)
   L-phenylalanine zwitterion [extracellular space] <-> L-phenylalanine zwitterion [periplasm]
   Genes: HPMMEPBK_03980 or HPMMEPBK_00036 or HPMMEPBK_00444 or HPMMEPBK_01333

49. phosphate transport via diffusion (extracellular to periplasm) (PItex)
   phosphate [extracellular space] <-> phosphate [periplasm]
   Genes: HPMMEPBK_03980 or HPMMEPBK_00036 or HPMMEPBK_00444 or HPMMEPBK_01333

50. L-rhamnose transport via diffusion (extracellular to periplasm) (RMNtex)
   L-rhamnopyranose [extracellular space] <-> L-rhamnopyranose [periplasm]
   Genes: HPMMEPBK_03980 or HPMMEPBK_01333 or HPMMEPBK_00036 or HPMMEPBK_00444

51. Lactose transport via diffusion (extracellular to periplasm) (LCTStex)
   lactose [extracellular space] <-> lactose [periplasm]
   Genes: HPMMEPBK_03980 or HPMMEPBK_00036 or HPMMEPBK_00444 or HPMMEPBK_01333

52. L-leucine transport via diffusion (extracellular to periplasm) (LEUtex)
   L-leucine zwitterion [extracellular space] <-> L-leucine zwitterion [periplasm]
   Genes: HPMMEPBK_03980 or HPMMEPBK_00036 or HPMMEPBK_00444 or HPMMEPBK_01333

53. L-lysine transport via diffusion (extracellular to periplasm) (LYStex)
   L-lysinium(1+) [extracellular space] <-> L-lysinium(1+) [periplasm]
   Genes: HPMMEPBK_03980 or HPMMEPBK_00036 or HPMMEPBK_00444 or HPMMEPBK_01333

54. L-Lyxose transport via diffusion (extracellular to periplasm) (LYXtex)
   L-lyxopyranose [extracellular space] <-> L-lyxopyranose [periplasm]
   Genes: HPMMEPBK_03980 or HPMMEPBK_00036 or HPMMEPBK_00444 or HPMMEPBK_01333

55. D-mannose transport via diffusion (extracellular to periplasm) (MANtex)
   D-mannopyranose [extracellular space] <-> D-mannopyranose [periplasm]
   Genes: HPMMEPBK_03980 or HPMMEPBK_00036 or HPMMEPBK_00444 or HPMMEPBK_01333

56. Mannose 6-phosphate transport via diffusion (extracellular to periplasm) (MAN6Ptex)
   alpha-D-mannose 6-phosphate(2-) [extracellular space] <-> alpha-D-mannose 6-phosphate(2-) [periplasm]
   Genes: HPMMEPBK_01333 or HPMMEPBK_03980 or HPMMEPBK_00036 or HPMMEPBK_00444

57. melibiose transport via diffusion (extracellular to periplasm) (MELIBtex)
   melibiose [extracellular space] <-> melibiose [periplasm]
   Genes: HPMMEPBK_03980 or HPMMEPBK_00036 or HPMMEPBK_00444 or HPMMEPBK_01333

58. Dimethyl sulfoxide transport via diffusion (extracellular to periplasm) (DMSOtex)
   dimethyl sulfoxide [extracellular space] <-> dimethyl sulfoxide [periplasm]
   Genes: HPMMEPBK_03980 or HPMMEPBK_00036 or HPMMEPBK_00444 or HPMMEPBK_01333

59. D-fructose transport via diffusion (extracellular to periplasm) (FRUtex)
   beta-D-fructofuranose [extracellular space] <-> beta-D-fructofuranose [periplasm]
   Genes: HPMMEPBK_03980 or HPMMEPBK_00036 or HPMMEPBK_00444 or HPMMEPBK_01333

60. L-fucose transport via diffusion (extracellular to periplasm) (FUCtex)
   alpha-L-fucose [extracellular space] <-> alpha-L-fucose [periplasm]
   Genes: HPMMEPBK_03980 or HPMMEPBK_00036 or HPMMEPBK_00444 or HPMMEPBK_01333

61. Fumarate transport via diffusion (extracellular to periplasm) (FUMtex)
   fumarate(2-) [extracellular space] <-> fumarate(2-) [periplasm]
   Genes: HPMMEPBK_03980 or HPMMEPBK_00036 or HPMMEPBK_00444 or HPMMEPBK_01333

62. iron (II) transport via diffusion (extracellular to periplasm) (FE2tex)
   iron(2+) [extracellular space] <-> iron(2+) [periplasm]
   Genes: HPMMEPBK_00444 or HPMMEPBK_01333 or HPMMEPBK_03980 or HPMMEPBK_00036

63. NMN transport via diffusion (extracellular to periplasm) (NMNtex)
   NMN(-) [extracellular space] <-> NMN(-) [periplasm]
   Genes: HPMMEPBK_03980 or HPMMEPBK_00036 or HPMMEPBK_00444 or HPMMEPBK_01333

64. nitrite transport via diffusion (extracellular to periplasm) (NO2tex)
   nitrite [extracellular space] <-> nitrite [periplasm]
   Genes: HPMMEPBK_03980 or HPMMEPBK_00036 or HPMMEPBK_00444 or HPMMEPBK_01333

65. 23cAMP transport via diffusion (extracellular to periplasm) (23CAMPtex)
   2',3'-cyclic AMP(1-) [extracellular space] <-> 2',3'-cyclic AMP(1-) [periplasm]
   Genes: HPMMEPBK_03980 or HPMMEPBK_00036 or HPMMEPBK_00444 or HPMMEPBK_01333

66. 23cCMP transport via diffusion (extracellular to periplasm) (23CCMPtex)
   2',3'-cyclic CMP(1-) [extracellular space] <-> 2',3'-cyclic CMP(1-) [periplasm]
   Genes: HPMMEPBK_03980 or HPMMEPBK_00036 or HPMMEPBK_00444 or HPMMEPBK_01333

67. 23cUMP transport via diffusion (extracellular to periplasm) (23CUMPtex)
   2',3'-cyclic UMP(1-) [extracellular space] <-> 2',3'-cyclic UMP(1-) [periplasm]
   Genes: HPMMEPBK_03980 or HPMMEPBK_00036 or HPMMEPBK_00444 or HPMMEPBK_01333

68. 23cGMP transport via diffusion (extracellular to periplasm) (23CGMPtex)
   2',3'-cyclic GMP(1-) [extracellular space] <-> 2',3'-cyclic GMP(1-) [periplasm]
   Genes: HPMMEPBK_03980 or HPMMEPBK_00036 or HPMMEPBK_00444 or HPMMEPBK_01333

69. 3AMP transport via diffusion (extracellular to periplasm) (3AMPtex)
   3'-AMP(2-) [extracellular space] <-> 3'-AMP(2-) [periplasm]
   Genes: HPMMEPBK_03980 or HPMMEPBK_00036 or HPMMEPBK_00444 or HPMMEPBK_01333

70. 3CMP transport via diffusion (extracellular to periplasm) (3CMPtex)
   3'-CMP(2-) [extracellular space] <-> 3'-CMP(2-) [periplasm]
   Genes: HPMMEPBK_03980 or HPMMEPBK_00036 or HPMMEPBK_00444 or HPMMEPBK_01333

71. GDP transport via diffusion (extracellular to periplasm) (GDPtex)
   GDP(3-) [extracellular space] <-> GDP(3-) [periplasm]
   Genes: HPMMEPBK_00036 or HPMMEPBK_00444 or HPMMEPBK_01333 or HPMMEPBK_03980

72. Trimethylamine transport via diffusion (extracellular to periplasm) (TMAtex)
   trimethylammonium [extracellular space] <-> trimethylammonium [periplasm]
   Genes: HPMMEPBK_03980 or HPMMEPBK_00036 or HPMMEPBK_00444 or HPMMEPBK_01333

73. Trimethylamine N-oxide transport via diffusion (extracellular to periplasm) (TMAOtex)
   trimethylamine N-oxide [extracellular space] <-> trimethylamine N-oxide [periplasm]
   Genes: HPMMEPBK_03980 or HPMMEPBK_00036 or HPMMEPBK_00444 or HPMMEPBK_01333

74. trehalose transport via diffusion (extracellular to periplasm) (TREtex)
   alpha,alpha-trehalose [extracellular space] <-> alpha,alpha-trehalose [periplasm]
   Genes: HPMMEPBK_03980 or HPMMEPBK_00036 or HPMMEPBK_00444 or HPMMEPBK_01333

75. L-tryptophan transport via diffusion (extracellular to periplasm) (TRPtex)
   L-tryptophan zwitterion [extracellular space] <-> L-tryptophan zwitterion [periplasm]
   Genes: HPMMEPBK_03980 or HPMMEPBK_00036 or HPMMEPBK_00444 or HPMMEPBK_01333

76. Pantothenate transport via diffusion (extracellular to periplasm) (PNTOtex)
   (R)-pantothenate [extracellular space] <-> (R)-pantothenate [periplasm]
   Genes: HPMMEPBK_03980 or HPMMEPBK_00036 or HPMMEPBK_00444 or HPMMEPBK_01333

77. L-tyrosine transport via diffusion (extracellular to periplasm) (TYRtex)
   L-tyrosine [extracellular space] <-> L-tyrosine [periplasm]
   Genes: HPMMEPBK_03980 or HPMMEPBK_00036 or HPMMEPBK_00444 or HPMMEPBK_01333

78. uracil transport via diffusion (extracellular to periplasm) (URAtex)
   uracil [extracellular space] <-> uracil [periplasm]
   Genes: HPMMEPBK_03980 or HPMMEPBK_00036 or HPMMEPBK_00444 or HPMMEPBK_01333

79. Urea transport via diffusion (extracellular to periplasm) (UREAtex)
   carbamimidic acid [extracellular space] <-> carbamimidic acid [periplasm]
   Genes: HPMMEPBK_03980 or HPMMEPBK_00036 or HPMMEPBK_00444 or HPMMEPBK_01333

80. ethanesulfonate transport via diffusion (extracellular to periplasm) (ETHSO3tex)
   ethanesulfonate [extracellular space] <-> ethanesulfonate [periplasm]
   Genes: HPMMEPBK_03980 or HPMMEPBK_00036 or HPMMEPBK_00444 or HPMMEPBK_01333

81. butanesulfonate transport via diffusion (extracellular to periplasm) (BUTSO3tex)
   butane-1-sulfonate [extracellular space] <-> butane-1-sulfonate [periplasm]
   Genes: HPMMEPBK_03980 or HPMMEPBK_00036 or HPMMEPBK_00444 or HPMMEPBK_01333

82. lipoate transport via diffusion (extracellular to periplasm) (LIPOtex)
   (R)-lipoic acid [extracellular space] <-> (R)-lipoic acid [periplasm]
   Genes: HPMMEPBK_00444 or HPMMEPBK_01333 or HPMMEPBK_00036 or HPMMEPBK_03980

83. L-valine transport via diffusion (extracellular to periplasm) (VALtex)
   L-valine zwitterion [extracellular space] <-> L-valine zwitterion [periplasm]
   Genes: HPMMEPBK_03980 or HPMMEPBK_00036 or HPMMEPBK_00444 or HPMMEPBK_01333

84. xanthine transport via diffusion (extracellular to periplasm) (XANtex)
   7H-xanthine [extracellular space] <-> 7H-xanthine [periplasm]
   Genes: HPMMEPBK_03980 or HPMMEPBK_00036 or HPMMEPBK_00444 or HPMMEPBK_01333

85. D-xylose transport via diffusion (extracellular to periplasm) (XYLtex)
   D-xylopyranose [extracellular space] <-> D-xylopyranose [periplasm]
   Genes: HPMMEPBK_03980 or HPMMEPBK_00036 or HPMMEPBK_00444 or HPMMEPBK_01333

86. 3-phenylpropionate transport via diffusion (extracellular to periplasm) (PPPNtex)
   3-phenylpropionate [extracellular space] <-> 3-phenylpropionate [periplasm]
   Genes: HPMMEPBK_03980 or HPMMEPBK_00036 or HPMMEPBK_00444 or HPMMEPBK_01333

87. 4-aminobutyrate transport via diffusion (extracellular to periplasm) (ABUTtex)
   gamma-aminobutyric acid [extracellular space] <-> gamma-aminobutyric acid [periplasm]
   Genes: HPMMEPBK_03980 or HPMMEPBK_00036 or HPMMEPBK_00444 or HPMMEPBK_01333

88. Phosphonate transport via diffusion (extracellular to periplasm) (PPTtex)
   hydrogenphosphite [extracellular space] <-> hydrogenphosphite [periplasm]
   Genes: HPMMEPBK_03980 or HPMMEPBK_00036 or HPMMEPBK_00444 or HPMMEPBK_01333

89. beta D-galactose transport via diffusion (extracellular to periplasm) (GALBDtex)
   beta-D-galactose [extracellular space] <-> beta-D-galactose [periplasm]
   Genes: HPMMEPBK_01333 or HPMMEPBK_03980 or HPMMEPBK_00036 or HPMMEPBK_00444

90. putrescine transport via diffusion (extracellular to periplasm) (PTRCtex)
   1,4-butanediammonium [extracellular space] <-> 1,4-butanediammonium [periplasm]
   Genes: HPMMEPBK_03980 or HPMMEPBK_00036 or HPMMEPBK_00444 or HPMMEPBK_01333

91. pyruvate transport via diffusion (extracellular to periplasm) (PYRtex)
   pyruvate [extracellular space] <-> pyruvate [periplasm]
   Genes: HPMMEPBK_03980 or HPMMEPBK_00036 or HPMMEPBK_00444 or HPMMEPBK_01333

92. sulfoaceate transport via diffusion (extracellular to periplasm) (SULFACtex)
   sulfonatoacetate [extracellular space] <-> sulfonatoacetate [periplasm]
   Genes: HPMMEPBK_00444 or HPMMEPBK_01333 or HPMMEPBK_03980 or HPMMEPBK_00036

93. D-serine transport via diffusion (extracellular to periplasm) (DSERtex)
   D-serine [extracellular space] <-> D-serine [periplasm]
   Genes: HPMMEPBK_03980 or HPMMEPBK_00036 or HPMMEPBK_00444 or HPMMEPBK_01333

94. L-serine transport via diffusion (extracellular to periplasm) (SERtex)
   L-serine [extracellular space] <-> L-serine [periplasm]
   Genes: HPMMEPBK_03980 or HPMMEPBK_00036 or HPMMEPBK_00444 or HPMMEPBK_01333

95. nitric oxide transport via diffusion (extracellular to periplasm) (NOtex)
   nitric oxide [extracellular space] <-> nitric oxide [periplasm]
   Genes: HPMMEPBK_03980 or HPMMEPBK_00036 or HPMMEPBK_00444 or HPMMEPBK_01333

96. nitrious oxide transport via diffusion (extracellular to periplasm) (N2Otex)
   dinitrogen oxide [extracellular space] <-> dinitrogen oxide [periplasm]
   Genes: HPMMEPBK_03980 or HPMMEPBK_00036 or HPMMEPBK_00444 or HPMMEPBK_01333

97. phenethylamine transport via diffusion (extracellular to periplasm) (PEAMNtex)
   2-phenylethanaminium [extracellular space] <-> 2-phenylethanaminium [periplasm]
   Genes: HPMMEPBK_03980 or HPMMEPBK_00036 or HPMMEPBK_00444 or HPMMEPBK_01333

98. phenethylacetaldehyde transport via diffusion (extracellular to periplasm) (PACALDtex)
   phenylacetaldehyde [extracellular space] <-> phenylacetaldehyde [periplasm]
   Genes: HPMMEPBK_03980 or HPMMEPBK_00036 or HPMMEPBK_00444 or HPMMEPBK_01333

99. N-acetyl-D-galactosamine 1-phosphate transport via diffusion (extracellular to periplasm) (ACGAL1Ptex)
   N-acetyl-alpha-D-galactosamine 1-phosphate(2-) [extracellular space] <-> N-acetyl-alpha-D-galactosamine 1-phosphate(2-) [periplasm]
   Genes: HPMMEPBK_03980 or HPMMEPBK_00036 or HPMMEPBK_00444 or HPMMEPBK_01333

100. N-acetyl-D-galactosamine transport via diffusion (extracellular to periplasm) (ACGALtex)
   N-acetyl-alpha-D-galactosamine [extracellular space] <-> N-acetyl-alpha-D-galactosamine [periplasm]
   Genes: HPMMEPBK_03980 or HPMMEPBK_00036 or HPMMEPBK_00444 or HPMMEPBK_01333

101. D-glucuronate 1-phosphate transport via diffusion (extracellular to periplasm) (GLCUR1Ptex)
   1-phosphonato-alpha-D-glucuronate(3-) [extracellular space] <-> 1-phosphonato-alpha-D-glucuronate(3-) [periplasm]
   Genes: HPMMEPBK_03980 or HPMMEPBK_00036 or HPMMEPBK_00444 or HPMMEPBK_01333

102. UDP-D-glucuronate transport via diffusion (extracellular to periplasm) (UDPGLCURtex)
   UDP-alpha-D-glucuronate(3-) [extracellular space] <-> UDP-alpha-D-glucuronate(3-) [periplasm]
   Genes: HPMMEPBK_03980 or HPMMEPBK_00036 or HPMMEPBK_00444 or HPMMEPBK_01333

103. isethionate transport via diffusion (extracellular to periplasm) (ISETACtex)
   isethionate [extracellular space] <-> isethionate [periplasm]
   Genes: HPMMEPBK_03980 or HPMMEPBK_00036 or HPMMEPBK_00444 or HPMMEPBK_01333

104. UDPglucose transport via diffusion (extracellular to periplasm) (UDPGtex)
   UDP-alpha-D-glucose(2-) [extracellular space] <-> UDP-alpha-D-glucose(2-) [periplasm]
   Genes: HPMMEPBK_03980 or HPMMEPBK_00036 or HPMMEPBK_00444 or HPMMEPBK_01333

105. UDPgalactose transport via diffusion (extracellular to periplasm) (UDPGALtex)
   UDP-alpha-D-galactose(2-) [extracellular space] <-> UDP-alpha-D-galactose(2-) [periplasm]
   Genes: HPMMEPBK_00036 or HPMMEPBK_00444 or HPMMEPBK_01333 or HPMMEPBK_03980

106. N-acetyl-D-glucosamine 1-phosphate transport via diffusion (extracellular to periplasm) (ACGAM1Ptex)
   N-acetyl-alpha-D-glucosamine 1-phosphate(2-) [extracellular space] <-> N-acetyl-alpha-D-glucosamine 1-phosphate(2-) [periplasm]
   Genes: HPMMEPBK_03980 or HPMMEPBK_00036 or HPMMEPBK_00444 or HPMMEPBK_01333

107. UDP-N-acetyl-D-glucosamine transport via diffusion (extracellular to periplasm) (UACGAMtex)
   UDP-N-acetyl-alpha-D-glucosamine(2-) [extracellular space] <-> UDP-N-acetyl-alpha-D-glucosamine(2-) [periplasm]
   Genes: HPMMEPBK_03980 or HPMMEPBK_00036 or HPMMEPBK_00444 or HPMMEPBK_01333

108. UDP-N-acetyl-D-galactosamine transport via diffusion (extracellular to periplasm) (UDPACGALtex)
   UDP-N-acetyl-alpha-D-galactosamine(2-) [extracellular space] <-> UDP-N-acetyl-alpha-D-galactosamine(2-) [periplasm]
   Genes: HPMMEPBK_03980 or HPMMEPBK_00036 or HPMMEPBK_00444 or HPMMEPBK_01333

109. Cyanide transport via diffusion (extracellular to periplasm) (CYANtex)
   hydrogen cyanide [extracellular space] <-> hydrogen cyanide [periplasm]
   Genes: HPMMEPBK_03980 or HPMMEPBK_00036 or HPMMEPBK_00444 or HPMMEPBK_01333

110. sulfite transport via diffusion (extracellular to periplasm) (SO3tex)
   sulfite [extracellular space] <-> sulfite [periplasm]
   Genes: HPMMEPBK_03980 or HPMMEPBK_00036 or HPMMEPBK_00444 or HPMMEPBK_01333

111. Thiocyanate transport via diffusion (extracellular to periplasm) (TCYNTtex)
   thiocyanate [extracellular space] <-> thiocyanate [periplasm]
   Genes: HPMMEPBK_03980 or HPMMEPBK_00036 or HPMMEPBK_00444 or HPMMEPBK_01333

112. L-methionine S-oxide diffusion (extracellular) (METSOX1tex)
   L-methionine (S)-S-oxide [extracellular space] <-> L-methionine (S)-S-oxide [periplasm]
   Genes: HPMMEPBK_03980 or HPMMEPBK_00036 or HPMMEPBK_00444 or HPMMEPBK_01333

113. L-methionine R-oxide diffusion (extracellular) (METSOX2tex)
   L-methionine (R)-S-oxide [extracellular space] <-> L-methionine (R)-S-oxide [periplasm]
   Genes: HPMMEPBK_03980 or HPMMEPBK_00036 or HPMMEPBK_00444 or HPMMEPBK_01333

114. 3UMP transport via diffusion (extracellular to periplasm) (3UMPtex)
   3'-UMP(2-) [extracellular space] <-> 3'-UMP(2-) [periplasm]
   Genes: HPMMEPBK_03980 or HPMMEPBK_00036 or HPMMEPBK_00444 or HPMMEPBK_01333

115. methanesulfonate transport via diffusion (extracellular to periplasm) (MSO3tex)
   methanesulfonate [extracellular space] <-> methanesulfonate [periplasm]
   Genes: HPMMEPBK_03980 or HPMMEPBK_00036 or HPMMEPBK_00444 or HPMMEPBK_01333

116. 3GMP transport via diffusion (extracellular to periplasm) (3GMPtex)
   guanosine 3'-monophosphate(2-) [extracellular space] <-> guanosine 3'-monophosphate(2-) [periplasm]
   Genes: HPMMEPBK_03980 or HPMMEPBK_00036 or HPMMEPBK_00444 or HPMMEPBK_01333

117. sulfate transport via diffusion (extracellular to periplasm) (SO4tex)
   sulfate [extracellular space] <-> sulfate [periplasm]
   Genes: HPMMEPBK_03980 or HPMMEPBK_00036 or HPMMEPBK_00444 or HPMMEPBK_01333

118. dopamine transport via diffusion (extracellular to periplasm) (DOPAtex)
   dopaminium(1+) [extracellular space] <-> dopaminium(1+) [periplasm]
   Genes: HPMMEPBK_03980 or HPMMEPBK_00036 or HPMMEPBK_00444 or HPMMEPBK_01333

119. 4-hydroxyphenylacetaldehyde transport via diffusion (extracellular to periplasm) (4HOXPACDtex)
   (4-hydroxyphenyl)acetaldehyde [extracellular space] <-> (4-hydroxyphenyl)acetaldehyde [periplasm]
   Genes: HPMMEPBK_03980 or HPMMEPBK_00036 or HPMMEPBK_00444 or HPMMEPBK_01333

120. spermidine transport via diffusion (extracellular to periplasm) (SPMDtex)
   spermidine(3+) [extracellular space] <-> spermidine(3+) [periplasm]
   Genes: HPMMEPBK_01333 or HPMMEPBK_03980 or HPMMEPBK_00036 or HPMMEPBK_00444

121. ethanolamine transport via diffusion (extracellular) (ETHAtex)
   ethanolaminium(1+) [extracellular space] <-> ethanolaminium(1+) [periplasm]
   Genes: HPMMEPBK_03980 or HPMMEPBK_00036 or HPMMEPBK_00444 or HPMMEPBK_01333

122. glycerophosphserine transport via diffusion (extracellular to periplasm) (G3PStex)
   sn-glycero-3-phosphoserine(1-) [extracellular space] <-> sn-glycero-3-phosphoserine(1-) [periplasm]
   Genes: HPMMEPBK_03980 or HPMMEPBK_00036 or HPMMEPBK_00444 or HPMMEPBK_01333

123. succinate transport via diffusion (extracellular to periplasm) (SUCCtex)
   succinate(2-) [extracellular space] <-> succinate(2-) [periplasm]
   Genes: HPMMEPBK_03980 or HPMMEPBK_00036 or HPMMEPBK_00444 or HPMMEPBK_01333

124. sucrose transport transport via diffusion (extracellular to periplasm) (SUCRtex)
   sucrose [extracellular space] <-> sucrose [periplasm]
   Genes: HPMMEPBK_03980 or HPMMEPBK_00036 or HPMMEPBK_00444 or HPMMEPBK_01333

125. Glycerol-2-phosphate transport via diffusion (extracellular to periplasm) (GLYC2Ptex)
   glycerol 2-phosphate(2-) [extracellular space] <-> glycerol 2-phosphate(2-) [periplasm]
   Genes: HPMMEPBK_03980 or HPMMEPBK_00036 or HPMMEPBK_00444 or HPMMEPBK_01333

126. phospho-L-serine transport via diffusion (extracellular to periplasm) (PSERtex)
   O-phosphonato-L-serine(2-) [extracellular space] <-> O-phosphonato-L-serine(2-) [periplasm]
   Genes: HPMMEPBK_03980 or HPMMEPBK_00036 or HPMMEPBK_00444 or HPMMEPBK_01333

127. Tartrate transport via diffusion (extracellular to periplasm) (TARTRtex)
   L-tartrate(2-) [extracellular space] <-> L-tartrate(2-) [periplasm]
   Genes: HPMMEPBK_03980 or HPMMEPBK_00036 or HPMMEPBK_00444 or HPMMEPBK_01333

128. Ribose 5-phosphate transport via diffusion (extracellular to periplasm) (R5Ptex)
   D-ribofuranose 5-phosphate(2-) [extracellular space] <-> D-ribofuranose 5-phosphate(2-) [periplasm]
   Genes: HPMMEPBK_03980 or HPMMEPBK_00036 or HPMMEPBK_00444 or HPMMEPBK_01333

129. phospho-L-threonine transport via diffusion (extracellular to periplasm) (THRPtex)
   O-phosphonato-L-threonine(2-) [extracellular space] <-> O-phosphonato-L-threonine(2-) [periplasm]
   Genes: HPMMEPBK_03980 or HPMMEPBK_00036 or HPMMEPBK_00444 or HPMMEPBK_01333

130. phopho-L-tyrosine transport via diffusion (extracellular to periplasm) (TYRPtex)
   O(4)-phosphonatotyrosine(2-) [extracellular space] <-> O(4)-phosphonatotyrosine(2-) [periplasm]
   Genes: HPMMEPBK_03980 or HPMMEPBK_00036 or HPMMEPBK_00444 or HPMMEPBK_01333

131. taurine transport via diffusion (extracellular to periplasm) (TAURtex)
   taurine [extracellular space] <-> taurine [periplasm]
   Genes: HPMMEPBK_03980 or HPMMEPBK_00036 or HPMMEPBK_00444 or HPMMEPBK_01333

132. L-threonine transport via diffusion (extracellular to periplasm) (THRtex)
   L-threonine zwitterion [extracellular space] <-> L-threonine zwitterion [periplasm]
   Genes: HPMMEPBK_03980 or HPMMEPBK_00036 or HPMMEPBK_00444 or HPMMEPBK_01333

133. thymidine transport via diffusion (extracellular to periplasm) (THMDtex)
   thymidine [extracellular space] <-> thymidine [periplasm]
   Genes: HPMMEPBK_03980 or HPMMEPBK_00036 or HPMMEPBK_00444 or HPMMEPBK_01333

134. citrate transport via diffusion (extracellular to periplasm) (CITtex)
   citrate(3-) [extracellular space] <-> citrate(3-) [periplasm]
   Genes: HPMMEPBK_03980 or HPMMEPBK_00036 or HPMMEPBK_00444 or HPMMEPBK_01333